Streptomycin biosynthesis in Pedobacter saltans (strain ATCC 51119 / DSM 12145 / JCM 21818 / LMG 10337 / NBRC 100064 / NCIMB 13643)
Subsystem of Path2Models BMID000000140509, a genome-scale metabolic model of Pedobacter saltans (strain ATCC 51119 / DSM 12145 / JCM 21818 / LMG 10337 / NBRC 100064 / NCIMB 13643). It holds 7 reactions and 14 genes.
The model assigns no subsystems; reactions are grouped by the KEGG pathway of their KEGG reaction, so a group may be only a fragment of its pathway. Arrows are two-way because the pipeline did not curate directions.

- H(+) + beta-D-glucose 6-phosphate(2-) + ADP <-> ATP + D-glucopyranose in the intracellular. ATP:D-glucose 6-phosphotransferase (EC 2.7.1.1, 2.7.1.2), encoded by Pedsa_1808 or Pedsa_3542 or Pedsa_3756.
- H(+) + dTDP-4-dehydro-6-deoxy-L-mannose(2-) + NADPH <-> NADP(+) + dTDP-6-deoxy-beta-L-mannose in the intracellular. dTDP-6-deoxy-L-talose:NADP+ 4-oxidoreductase (EC 1.1.1.133, 1.1.1.134), encoded by Pedsa_2343 or MetaCyc_GHB2_2390_MONOMER.
- dTDP-4-dehydro-6-deoxy-L-mannose(2-) <-> dTDP-4-dehydro-6-deoxy-alpha-D-glucose in the intracellular. dTDP-4-dehydro-6-deoxy-D-glucose 3,5-epimerase (EC 5.1.3.13), encoded by Pedsa_2609 or MetaCyc_GHB2_2666_MONOMER.
- H2O + dTDP-4-dehydro-6-deoxy-alpha-D-glucose <-> dTDP-alpha-D-glucose in the intracellular. dTDPglucose 4,6-hydro-lyase (EC 4.2.1.46), encoded by Pedsa_3846 or Pedsa_3848 or MetaCyc_GHB2_3915_MONOMER.
- H(+) + diphosphate(3-) + dTDP-alpha-D-glucose <-> H(+) + dTTP(3-) + alpha-D-glucose 1-phosphate(2-) in the intracellular. dTTP:alpha-D-glucose-1-phosphate thymidylyltransferase (EC 2.7.7.24, 2.7.7.33), encoded by Pedsa_3224 or MetaCyc_GHB2_3285_MONOMER.
- beta-D-glucose 6-phosphate(2-) <-> 1D-myo-inositol 3-phosphate(2-) in the intracellular. 1D-myo-inositol-3-phosphate lyase (isomerizing) (EC 5.5.1.4), no gene assigned.
- H2O + 1D-myo-inositol 3-phosphate(2-) <-> myo-inositol + phosphate in the intracellular. 1D-myo-Inositol 3-phosphate phosphohydrolase (EC 3.1.3.25), encoded by Pedsa_0926 or MetaCyc_GHB2_945_MONOMER.

Genes: Pedsa_1808, Pedsa_3542, Pedsa_3756, Pedsa_0926, MetaCyc_GHB2_945_MONOMER, Pedsa_2343, MetaCyc_GHB2_2390_MONOMER, Pedsa_2609, MetaCyc_GHB2_2666_MONOMER, Pedsa_3846, Pedsa_3848, MetaCyc_GHB2_3915_MONOMER, Pedsa_3224, MetaCyc_GHB2_3285_MONOMER